Biosynthesis of ansamycins in Bifidobacterium animalis subsp. lactis B420
Subsystem of Path2Models BMID000000142560, a genome-scale metabolic model of Bifidobacterium animalis subsp. lactis B420. It holds 1 reaction and 1 gene.
The model assigns no subsystems; reactions are grouped by the KEGG pathway of their KEGG reaction, so a group may be only a fragment of its pathway. Arrows are two-way because the pipeline did not curate directions.

1. sedoheptulose-7-phosphate:D-glyceraldehyde-3-phosphate glycolaldehydetransferase (MNXR60191_i), EC 2.2.1.-, 2.2.1.1
   sedoheptulose 7-phosphate(2-) + 1-deoxy-1-imino-D-erythrose 4-phosphate <-> 3-amino-3-deoxy-D-fructose 6-phosphate + D-ribose 5-phosphate  (intracellular)
   Genes: W7Y_0844
   KEGG R06590